SRR22360817_bin.20 (ParkinsonLab/Chicken_microbiome): fatty acid salvage
Organism: an organism or community that the file does not name
33 reactions and 1 gene.

reaction | equation | compartment | EC | gene rule | PMID
Butanoate:CoA ligase (AMP-forming) | ATP + CoA + Butyrate -> PPi + H+ + AMP + Butyryl-CoA | cytosol | 6.2.1.2, 6.2.1.3 | k141_143356_73886_72216 | -
Palmitate:CoA ligase (AMP-forming) | ATP + CoA + Palmitate -> PPi + H+ + AMP + Palmitoyl-CoA | cytosol | 6.2.1.2, 6.2.1.3 | k141_143356_73886_72216 | -
FACOAL140(ISO) | ATP + CoA + fa1 -> PPi + AMP + fa1coa | cytosol | 6.2.1.2, 6.2.1.3 | k141_143356_73886_72216 | -
FACOAL150(anteiso) | ATP + CoA + fa4 -> PPi + AMP + fa4coa | cytosol | 6.2.1.2, 6.2.1.3 | k141_143356_73886_72216 | -
FACOAL150(ISO) | ATP + CoA + fa3 -> PPi + AMP + fa3coa | cytosol | 6.2.1.2, 6.2.1.3 | k141_143356_73886_72216 | -
FACOAL160(ISO) | ATP + CoA + fa6 -> PPi + AMP + fa6coa | cytosol | 6.2.1.2, 6.2.1.3 | k141_143356_73886_72216 | -
FACOAL170(anteiso) | ATP + CoA + fa12 -> PPi + AMP + fa12coa | cytosol | 6.2.1.2, 6.2.1.3 | k141_143356_73886_72216 | -
FACOAL170(ISO) | ATP + CoA + fa11 -> PPi + AMP + fa11coa | cytosol | 6.2.1.2, 6.2.1.3 | k141_143356_73886_72216 | -
acyl-coenzyme A ligase | ATP + CoA + Myristic acid -> PPi + H+ + AMP + Myristoyl-CoA | cytosol | 6.2.1.2, 6.2.1.3 | k141_143356_73886_72216 | -
fatty-acid-CoA ligase (decanoate transport via vectoral Co-A coupling) | ATP [cytosol] + CoA [cytosol] + H+ [extracellular space] + Decanoate [extracellular space] -> PPi [cytosol] + 2 H+ [cytosol] + AMP [cytosol] + Decanoyl-CoA [cytosol] | several | 6.2.1.2, 6.2.1.3 | k141_143356_73886_72216 | -
fatty-acid-CoA ligase (dodecanoate transport via vectoral Co-A coupling) | ATP [cytosol] + CoA [cytosol] + H+ [extracellular space] + ddca [extracellular space] -> PPi [cytosol] + 2 H+ [cytosol] + AMP [cytosol] + Lauroyl-CoA [cytosol] | several | 6.2.1.2, 6.2.1.3 | k141_143356_73886_72216 | -
fatty-acid-CoA ligase (tetradecanoate transport via vectoral Co-A coupling) | ATP [cytosol] + CoA [cytosol] + H+ [extracellular space] + Myristic acid [extracellular space] -> PPi [cytosol] + 2 H+ [cytosol] + AMP [cytosol] + Myristoyl-CoA [cytosol] | several | 6.2.1.2, 6.2.1.3 | k141_143356_73886_72216 | -
fatty-acid-CoA ligase (tetradecenoate transport via vectoral Co-A coupling) | ATP [cytosol] + CoA [cytosol] + H+ [extracellular space] + tetradecenoate [extracellular space] -> PPi [cytosol] + H+ [cytosol] + AMP [cytosol] + Tetradecenoyl-CoA [cytosol] | several | 6.2.1.2, 6.2.1.3 | k141_143356_73886_72216 | -
fatty-acid-CoA ligase (hexadecanoate transport via vectoral Co-A coupling) | ATP [cytosol] + CoA [cytosol] + H+ [extracellular space] + Palmitate [extracellular space] -> PPi [cytosol] + 2 H+ [cytosol] + AMP [cytosol] + Palmitoyl-CoA [cytosol] | several | 6.2.1.2, 6.2.1.3 | k141_143356_73886_72216 | -
fatty-acid-CoA ligase (hexadecenoate transport via vectoral Co-A coupling) | ATP [cytosol] + CoA [cytosol] + H+ [extracellular space] + hexadecenoate [extracellular space] -> PPi [cytosol] + H+ [cytosol] + AMP [cytosol] + Hexadecenoyl-CoA [cytosol] | several | 6.2.1.2, 6.2.1.3 | k141_143356_73886_72216 | -
fatty-acid-CoA ligase (octadecanoate transport via vectoral Co-A coupling) | ATP [cytosol] + CoA [cytosol] + H+ [extracellular space] + ocdca [extracellular space] -> PPi [cytosol] + 2 H+ [cytosol] + AMP [cytosol] + strcoa [cytosol] | several | 6.2.1.2, 6.2.1.3 | k141_143356_73886_72216 | -
fatty-acid-CoA ligase (octadecenoate transport via vectoral Co-A coupling) | ATP [cytosol] + CoA [cytosol] + H+ [extracellular space] + octadecenoate [extracellular space] -> PPi [cytosol] + H+ [cytosol] + AMP [cytosol] + Octadecenoyl-CoA [cytosol] | several | 6.2.1.2, 6.2.1.3 | k141_143356_73886_72216 | -
fatty-acid-CoA ligase (hexanoate transport via vectoral Co-A coupling) | ATP [cytosol] + CoA [cytosol] + H+ [extracellular space] + Hexanoate [extracellular space] -> PPi [cytosol] + 2 H+ [cytosol] + AMP [cytosol] + Hexanoyl-CoA [cytosol] | several | 6.2.1.2, 6.2.1.3 | k141_143356_73886_72216 | -
fatty-acid-CoA ligase (octanoate transport via vectoral Co-A coupling) | ATP [cytosol] + CoA [cytosol] + H+ [extracellular space] + octanoate [extracellular space] -> PPi [cytosol] + 2 H+ [cytosol] + AMP [cytosol] + Octanoyl-CoA [cytosol] | several | 6.2.1.2, 6.2.1.3 | k141_143356_73886_72216 | -
octanoyl-CoA ligase | ATP + CoA + octanoate -> PPi + H+ + AMP + Octanoyl-CoA | cytosol | 6.2.1.2, 6.2.1.3 | k141_143356_73886_72216 | -
fatty-acid--CoA ligase (octadecynoate) | ATP + CoA + octadecynoate -> PPi + AMP + Octadecynoyl-CoA | cytosol | 6.2.1.2, 6.2.1.3 | k141_143356_73886_72216 | -
acyl-coenzyme A ligase | ATP + CoA + ocdca -> PPi + H+ + AMP + strcoa | cytosol | 6.2.1.2, 6.2.1.3 | k141_143356_73886_72216 | -
acyl-coenzyme A ligase | ATP + CoA + ddca -> PPi + H+ + AMP + Lauroyl-CoA | cytosol | 6.2.1.2, 6.2.1.3 | k141_143356_73886_72216 | -
fatty-acid--CoA ligase (decanoate), peroxisomal | ATP + CoA + Decanoate -> PPi + H+ + AMP + Decanoyl-CoA | cytosol | 6.2.1.2, 6.2.1.3 | k141_143356_73886_72216 | -
fatty-acid--CoA ligase (Iso-C16:1) | ATP + CoA + Fatty acid (Iso-C16:1) <-> PPi + H+ + AMP + Iso-C16:1 CoA | cytosol | 6.2.1.2, 6.2.1.3 | k141_143356_73886_72216 | -
fatty-acid--CoA ligase (anteiso-C17:1) | ATP + CoA + Fatty acid (Anteiso-C17:1) <-> PPi + H+ + AMP + Anteiso-C17:1 CoA | cytosol | 6.2.1.2, 6.2.1.3 | k141_143356_73886_72216 | -
fatty-acid--CoA ligase (Iso-C17:1) | ATP + CoA + Fatty acid (Iso-C17:1) <-> PPi + H+ + AMP + Iso-C17:1 CoA | cytosol | 6.2.1.2, 6.2.1.3 | k141_143356_73886_72216 | -
fatty-acid--CoA ligase (Iso-C14:0) | ATP + CoA + fa1 -> PPi + AMP + Iso-C14:0 CoA | cytosol | 6.2.1.2, 6.2.1.3 | k141_143356_73886_72216 | -
fatty-acid--CoA ligase (anteiso-C15:0) | ATP + CoA + fa4 -> PPi + AMP + Anteiso-C15:0 CoA | cytosol | 6.2.1.2, 6.2.1.3 | k141_143356_73886_72216 | -
fatty-acid--CoA ligase (Iso-C15:0) | ATP + CoA + fa3 -> PPi + AMP + Iso-C15:0 CoA | cytosol | 6.2.1.2, 6.2.1.3 | k141_143356_73886_72216 | -
fatty-acid--CoA ligase (Iso-C16:0) | ATP + CoA + fa6 -> PPi + AMP + Iso-C16:0 CoA | cytosol | 6.2.1.2, 6.2.1.3 | k141_143356_73886_72216 | -
fatty-acid--CoA ligase (Iso-C17:0) | ATP + CoA + fa11 -> PPi + AMP + Iso-C17:0 CoA | cytosol | 6.2.1.2, 6.2.1.3 | k141_143356_73886_72216 | -
acyl coa transferase (c18:1(c9)) | ATP + CoA + Oleate -> PPi + H+ + AMP + cis-octadec-9-enoyl-coa | cytosol | 6.2.1.2, 6.2.1.3 | k141_143356_73886_72216 | -